Glycolysis/gluconeogenesis in Enterococcus faecalis B878
Subsystem of AGORA2 Enterococcus faecalis B878, a genome-scale metabolic model of Enterococcus faecalis B878, version 2.01. It holds 30 reactions and 36 genes.

reaction | equation | compartment | EC | gene rule | PMID
6-phospho-beta-glucosidase | H2O + Salicin 6-phosphate => 2-(Hydroxymethyl)phenol + D-Glucose 6-phosphate | cytosol | 3.2.1.86 | SAY_RS09650 or SAY_RS10575 or SAY_RS14900 or SAY_RS04160 or SAY_RS04070 or SAY_RS04065 or SAY_RS08825 | -
alpha-D-Glucose 6-phosphate ketol-isomerase | D-Glucose 6-phosphate <=> beta-D-glucose 6-phosphate | cytosol | 5.3.1.9 | SAY_RS09675 | -
beta-D-Glucose 6-phosphate ketol-isomerase | beta-D-glucose 6-phosphate <=> D-Fructose 6-phosphate | cytosol | 5.3.1.9 | SAY_RS09675 | -
Phosphofructokinase | ATP + D-Fructose 6-phosphate => ADP + D-Fructose 1,6-bisphosphate + H+ | cytosol | 2.7.1.11 | 1157366.3.987_22.peg | -
Fructose-Bisphosphate Aldolase | D-Fructose 1,6-bisphosphate <=> Dihydroxyacetone phosphate + Glyceraldehyde 3-phosphate | cytosol | 4.1.2.13 | 1157366.3.1105_5.peg | -
Triose-Phosphate Isomerase | Dihydroxyacetone phosphate <=> Glyceraldehyde 3-phosphate | cytosol | 5.3.1.1 | 1157366.3.1857_45.peg | -
Glyceraldehyde-3-Phosphate Dehydrogenase | Glyceraldehyde 3-phosphate + NAD+ + phosphate <=> 3-Phospho-D-glyceroyl phosphate + H+ + NADH | cytosol | 1.2.1.12, 1.2.1.59 | - | -
Phosphoglycerate Kinase | 3-Phospho-D-glycerate + ATP <=> 3-Phospho-D-glyceroyl phosphate + ADP | cytosol | 2.7.2.3 | 1157366.3.1858_30.peg | -
Fructose-Bisphosphatase | D-Fructose 1,6-bisphosphate + H2O => D-Fructose 6-phosphate + phosphate | cytosol | 3.1.3.11 | 1157366.3.1427_9.peg | -
Glucose-6-Phosphate Isomerase | D-Glucose 6-phosphate <=> D-Fructose 6-phosphate | cytosol | 5.3.1.9 | 1157366.3.1346_27.peg or 1157366.3.1413_27.peg | -
phosphoglucomutase | beta D-Glucose 1-phosphate <=> beta-D-glucose 6-phosphate | cytosol | 5.4.2.2 | SAY_RS07340 or SAY_RS17625 | -
Phosphoglucomutase | D-Glucose 1-phosphate <=> D-Glucose 6-phosphate | cytosol | 5.4.2.2, 5.4.2.5, 5.4.2.8 | - | -
Salicin 6 phosphate glucohydrolase | H2O + Salicin 6-phosphate => 2-(Hydroxymethyl)phenol + beta-D-glucose 6-phosphate | cytosol | 3.2.1.86 | SAY_RS08825 or SAY_RS04160 or SAY_RS04065 or SAY_RS04070 or SAY_RS14900 or SAY_RS09650 or SAY_RS10575 | -
Arbutin 6-phosphate glucohydrolase | Arbutin 6-phosphate + H2O => D-Glucose 6-phosphate + Hydroquinone | cytosol | 3.2.1.86 | SAY_RS08825 or SAY_RS10575 or SAY_RS09650 or SAY_RS14900 or SAY_RS04160 or SAY_RS04070 or SAY_RS04065 | -
Arbutin 6-phosphate glucohydrolase | Arbutin 6-phosphate + H2O => beta-D-glucose 6-phosphate + Hydroquinone | cytosol | 3.2.1.86 | SAY_RS08825 or SAY_RS14900 or SAY_RS04070 or SAY_RS04160 or SAY_RS04065 or SAY_RS09650 or SAY_RS10575 | -
Acetyl Coenzyme A Synthetase | Acetate + ATP + CoA => Acetyl-CoA + AMP + Diphosphate | cytosol | 6.2.1.1 | - | -
pyruvate dehydrogenase (dihydrolipoamide) reversible | S-Acetyldihydrolipoamide + CoA <=> Acetyl-CoA + dihydrolipoamide | cytosol | 2.3.1.12 | SAY_RS09375 | -
pyruvate dehydrogenase (dihydrolipoamide dehydrogenase) | dihydrolipoamide + NAD+ => H+ + lipoamide + NADH | cytosol | 1.8.1.4 | SAY_RS09380 or SAY_RS20535 | -
alcohol dehydrogenase (ethanol) | Ethanol + NAD+ <=> Acetaldehyde + H+ + NADH | cytosol | 1.1.1.1, 1.1.1.71 | SAY_RS10710 or SAY_RS11605 or SAY_RS07065 | -
6-phospho-beta-glucosidase | 6-Phospho-beta-D-glucosyl-(1,4)-D-glucose + H2O => D-Glucose 6-phosphate + D-glucose | cytosol | 3.2.1.86 | SAY_RS08825 or SAY_RS14900 or SAY_RS04070 or SAY_RS04160 or SAY_RS04065 or SAY_RS10575 or SAY_RS09650 | -
aldose 1-epimerase (glucose), reversible | beta D-glucose <=> D-glucose | cytosol | 5.1.3.3 | SAY_RS07335 or SAY_RS07970 | -
Hexokinase (D-Glucose:ATP) | ATP + D-glucose => ADP + D-Glucose 6-phosphate + H+ | cytosol | 2.7.1.1, 2.7.1.2 | SAY_RS16030 | -
Enolase | D-Glycerate 2-phosphate <=> H2O + Phosphoenolpyruvate | cytosol | 4.2.1.11 | 1157366.3.1856_3.peg | -
Pyruvate Kinase | ADP + H+ + Phosphoenolpyruvate => ATP + Pyruvate | cytosol | 2.7.1.40 | 1157366.3.988_36.peg | -
L-Lactate Dehydrogenase | L-lactate + NAD+ <=> H+ + NADH + Pyruvate | cytosol | 1.1.1.27 | SAY_RS05855 or SAY_RS19270 | -
Pyruvate,phosphate dikinase. | ATP + phosphate + Pyruvate => AMP + H+ + Phosphoenolpyruvate + Diphosphate | cytosol | 2.7.9.1 | SAY_RS07675 | -
fructose-1-phosphate kinase | ATP + D-Fructose 1-phosphate => ADP + D-Fructose 1,6-bisphosphate + H+ | cytosol | 2.7.1.56 | (SAY_RS06235 or SAY_RS06115) and (SAY_RS06115 or SAY_RS11515) | -
ATPD-glucose 6-phosphotransferase | ATP + beta D-glucose => ADP + beta-D-glucose 6-phosphate + H+ | cytosol | 2.7.1.1 | SAY_RS16030 | -
Phosphofructokinase | ATP + D-Tagatose 6-phosphate => ADP + H+ + D-Tagatose 1,6-biphosphate | cytosol | 2.7.1.11 | ((SAY_RS06235 or SAY_RS06115) and (SAY_RS11515 or SAY_RS06115)) or SAY_RS07780 | -
Phosphoglycerate Mutase | D-Glycerate 2-phosphate <=> 3-Phospho-D-glycerate | cytosol | 5.4.2.1, 5.4.2.11, 5.4.2.12 | 1157366.3.160_33.peg | -

Genes: SAY_RS09650, SAY_RS10575, SAY_RS14900, SAY_RS04160, SAY_RS04070, SAY_RS04065, SAY_RS08825, SAY_RS10710, SAY_RS11605, SAY_RS07065, 1157366.3.1856_3.peg, 1157366.3.1105_5.peg, 1157366.3.1427_9.peg, SAY_RS06235, SAY_RS06115, SAY_RS11515, SAY_RS09675, SAY_RS07335, SAY_RS07970, SAY_RS16030, SAY_RS05855, SAY_RS19270, SAY_RS09375, SAY_RS09380, SAY_RS20535, 1157366.3.987_22.peg, SAY_RS07780, 1157366.3.1346_27.peg, 1157366.3.1413_27.peg, 1157366.3.1858_30.peg, 1157366.3.160_33.peg, SAY_RS07340, SAY_RS17625, SAY_RS07675, 1157366.3.988_36.peg, 1157366.3.1857_45.peg